formaldehyde assimilation I (serine pathway) in an organism or community that the file does not name
Subsystem of SRR22360833_bin.5 (ParkinsonLab/Chicken_microbiome), a genome-scale metabolic model of an organism or community that the file does not name. It holds 3 reactions and 2 genes.
The model file names no subsystems; reactions are grouped by the subsystem or pathway that their identifiers have in BiGG, VMH, KEGG or MetaCyc, so a group may be only a fragment of its pathway.

1. 2-phospho-D-glycerate hydro-lyase (phosphoenolpyruvate-forming), EC 4.2.1.11
   2-Phospho-D-glycerate <=> H2O + Phosphoenolpyruvate  (cytosol)
   Genes: k141_41904_2344_1082
   KEGG R00658; MetaNetX MNXR97932

2. 2-Phospho-D-glycerate 2,3-phosphomutase, EC 5.4.2.12
   2-Phospho-D-glycerate <=> 3-Phosphoglycerate  (cytosol)
   Genes: k141_27362_11738_10257
   KEGG R01518; MetaNetX MNXR102547

3. 3-Phospho-D-erythronate hydro-lyase, EC 4.2.1.11
   3-Phospho-D-erythronate <=> H2O + Phosphoenol-4-deoxy-3-tetrulosonate  (cytosol)
   Genes: k141_41904_2344_1082
   KEGG R04206; MetaNetX MNXR108733

Genes: k141_41904_2344_1082, k141_27362_11738_10257